Thiamine metabolism in Staphylococcus aureus M0943
Subsystem of AGORA2 Staphylococcus aureus M0943, a genome-scale metabolic model of Staphylococcus aureus M0943, version 2.01. It holds 12 reactions and 9 genes.

1. 4-amino-5-hydroxymethyl-2-methylpyrimidine synthetase
   5-amino-1-(5-phospho-D-ribosyl)imidazole + H2O -> 4-Amino-5-hydroxymethyl-2-methylpyrimidine + glycolaldehyde + 0.5 O2 + phosphate  (cytosol)
   MetaNetX MNXR80464

2. hydroxymethylpyrimidine kinase (ATP), EC 2.7.1.49
   4-Amino-5-hydroxymethyl-2-methylpyrimidine + ATP -> 4-Amino-2-methyl-5-phosphomethylpyrimidine + ADP + H+  (cytosol)
   Genes: U3Q_RS14155
   MetaNetX MNXR2985

3. phosphomethylpyrimidine kinase, EC 2.7.4.7
   4-Amino-2-methyl-5-phosphomethylpyrimidine + ATP -> 2-Methyl-4-amino-5-hydroxymethylpyrimidine diphosphate + ADP  (cytosol)
   Genes: 1158702.3.2003_18.peg
   MetaNetX MNXR69768

4. thiamine-phosphate diphosphorylase, EC 2.5.1.3
   2-Methyl-4-amino-5-hydroxymethylpyrimidine diphosphate + 4-Methyl-5-(2-phosphoethyl)-thiazole + H+ -> Diphosphate + Thiamin monophosphate  (cytosol)
   Genes: U3Q_RS14145
   MetaNetX MNXR55960

5. Thiamin Phosphatase, EC 3.1.3.1, 3.1.3.100, 3.1.3.2
   H2O + Thiamin monophosphate -> phosphate + Thiamin  (cytosol)
   KEGG R02135; MetaNetX MNXR104823

6. Thiamin Pyrophosphokinase (Ec 2.7.6.2)
   ATP + Thiamin -> AMP + H+ + Thiamine diphosphate  (cytosol)
   Genes: U3Q_RS09515
   KEGG R00619; MetaNetX MNXR104886

7. thiaminase, EC 3.5.99.2
   H2O + Thiamin -> 4-Amino-5-hydroxymethyl-2-methylpyrimidine + 4-Methyl-5-(2-hydroxyethyl)-thiazole + H+  (cytosol)
   Genes: U3Q_RS14160
   MetaNetX MNXR5106

8. hydroxyethylthiazole kinase, EC 2.7.1.50
   4-Methyl-5-(2-hydroxyethyl)-thiazole + ATP -> 4-Methyl-5-(2-phosphoethyl)-thiazole + ADP + H+  (cytosol)
   Genes: U3Q_RS14150
   MetaNetX MNXR2946

9. Thiamine-phosphate diphosphorylase
   2-Methyl-4-amino-5-hydroxymethylpyrimidine diphosphate + 4-Methyl-5-[2-(phosphonooxy)ethyl]-1,3-thiazole-2-carboxylate + 2 H+ <-> CO2 + Diphosphate + Thiamin monophosphate  (cytosol)
   Genes: 1158702.3.2001_5.peg

10. 4-amino-2-methyl-5-phosphomethylpyrimidine synthetase
   5-amino-1-(5-phospho-D-ribosyl)imidazole + H2O + NAD+ -> 4-Amino-2-methyl-5-phosphomethylpyrimidine + 2 Formate + 3 H+ + NADH  (cytosol)
   MetaNetX MNXR68362

11. tRNA uracil 4-sulfurtransferase
   Adenylyl-[ThiS protein] + S-sulfanylcysteine-[IscS protein] + NADPH <-> AMP + HS-[IscS protein] + NADP+ + Thiocarboxy-[ThiS protein]  (cytosol)
   Genes: 1158702.3.1581_21.peg

12. thiazole phosphate synthesis
   ATP + L-cysteine + 1-deoxy-D-xylulose 5-phosphate + L-tyrosine -> 4-Hydroxy-benzyl alcohol + 4-Methyl-5-(2-phosphoethyl)-thiazole + L-alanine + AMP + CO2 + H2O + H+ + Diphosphate  (cytosol)
   Genes: unknown genes and U3Q_RS11480 and unknown gene
   MetaNetX MNXR69971